Path2Models BMID000000141125: Valine, leucine and isoleucine degradation
Organism: Haliscomenobacter hydrossis (strain ATCC 27775 / DSM 1100 / LMG 10767 / O)
32 reactions and 39 genes.
The model assigns no subsystems; reactions are grouped by the KEGG pathway of their KEGG reaction, so a group may be only a fragment of its pathway. Arrows are two-way because the pipeline did not curate directions.

- acetoacetate + succinyl-CoA(5-) <=> acetoacetyl-CoA(4-) + succinate(2-) in the intracellular. succinyl-CoA:acetoacetate CoA-transferase (EC 2.8.3.5), encoded by Halhy_5001. KEGG R00410.
- CoA + acetoacetyl-CoA(4-) <=> 2 acetyl-CoA(4-) in the intracellular. Acetyl-CoA:acetyl-CoA C-acetyltransferase (EC 2.3.1.16, 2.3.1.9), encoded by Halhy_0418 or Halhy_1361. KEGG R00238.
- acetoacetate + acetyl-CoA(4-) <=> (3S)-3-hydroxy-3-methylglutaryl-CoA(5-) in the intracellular. (S)-3-hydroxy-3-methylglutaryl-CoA acetoacetate-lyase (acetyl-CoA-forming) (EC 4.1.3.4), encoded by Halhy_6399 or MetaCyc_GI21_6459_MONOMER. KEGG R01360.
- H2O + 3-methylglutaconyl-CoA <=> (3S)-3-hydroxy-3-methylglutaryl-CoA(5-) in the intracellular. (S)-3-Hydroxy-3-methylglutaryl-CoA hydro-lyase (trans-3-methylglutaconyl-CoA-forming) (EC 4.2.1.18), encoded by Halhy_4124. KEGG R02085.
- CoA + 2-methylacetoacetyl-CoA(4-) <=> acetyl-CoA(4-) + propionyl-CoA(4-) in the intracellular. acetyl-CoA:propanoyl-CoA 2-C-acetyltransferase (EC 2.3.1.16, 2.3.1.9), encoded by Halhy_5377. KEGG R00927.
- H(+) + (S)-methylmalonyl-CoA(5-) + ADP + phosphate <=> ATP + bicarbonate + propionyl-CoA(4-) in the intracellular. Propanoyl-CoA:carbon-dioxide ligase (ADP-forming) (EC 6.4.1.3), encoded by Halhy_0185 or Halhy_0198. KEGG R01859.
- CoA + NAD(+) + (S)-methylmalonate semialdehyde <=> NADH(2-) + CO(2) + propionyl-CoA(4-) in the intracellular. (S)-Methylmalonate semialdehyde:NAD+ oxidoreductase (CoA-propanoylating) (EC 1.2.1.27), encoded by Halhy_5182. KEGG R00935.
- 2 H(+) + (S)-3-methyl-2-oxovalerate + Thiamine diphosphate <=> CO(2) + 2-Methyl-1-hydroxybutyl-TPP in the intracellular. R07603 (EC 1.2.4.4), encoded by Halhy_3056 or Halhy_4126 or Halhy_3353 or Halhy_5879. KEGG R07603.
- H(+) + [Dihydrolipoyllysine-residue (2-methylpropanoyl)transferase] S-(2-methylbutanoyl)dihydrolipoyllysine + Thiamine diphosphate <=> 2-Methyl-1-hydroxybutyl-TPP + Enzyme N6-(lipoyl)lysine in the intracellular. R07604 (EC 1.2.4.4), encoded by Halhy_3056 or Halhy_4126 or Halhy_3353 or Halhy_5879. KEGG R07604.
- H(+) + NADH(2-) + Enzyme N6-(lipoyl)lysine <=> dihydrolipoylprotein + NAD(+) in the intracellular. enzyme N6-(dihydrolipoyl)lysine:NAD+ oxidoreductase (EC 1.8.1.4), encoded by Halhy_3353 or Halhy_5879 or Halhy_3215 or Halhy_3578 or Halhy_3671 or Halhy_3672 or Halhy_4276 or Halhy_3056 or Halhy_4126 or Halhy_0067 or Halhy_4264 or Halhy_5564. KEGG R07618.
- dihydrolipoylprotein + 2-methylbutanoyl-CoA <=> CoA + [Dihydrolipoyllysine-residue (2-methylpropanoyl)transferase] S-(2-methylbutanoyl)dihydrolipoyllysine in the intracellular. (S)-2-methylbutanoyl-CoA:enzyme N6-(dihydrolipoyl)lysine S-(2-methylbutanoyl)transferase (EC 2.3.1.168), encoded by Halhy_3056 or Halhy_3353 or Halhy_4126 or Halhy_5879. KEGG R03174.
- 3-hydroxy-2-isobutyrate + NAD(+) <=> H(+) + NADH(2-) + (S)-methylmalonate semialdehyde in the intracellular. 3-Hydroxy-2-methylpropanoate:NAD+ oxidoreductase (EC 1.1.1.31, 1.1.1.35), encoded by Halhy_1360. KEGG R05066.
- H2O + NAD(+) + (S)-methylmalonate semialdehyde <=> 2 H(+) + NADH(2-) + methylmalonate(2-) in the intracellular. (S)-Methylmalonate semialdehyde:NAD+ oxidoreductase (EC 1.2.1.3), encoded by Halhy_3783 or Halhy_4468. KEGG R03869.
- H(+) + NADH(2-) + 2-methylacetoacetyl-CoA(4-) <=> (2S,3S)-3-hydroxy-2-methylbutanoyl-CoA(4-) + NAD(+) in the intracellular. (2S,3S)-3-hydroxy-2-methylbutanoyl-CoA:NAD+ oxidoreductase (EC 1.1.1.178, 1.1.1.35), encoded by Halhy_1360. KEGG R04203.
- H2O + 2-methylbut-2-enoyl-CoA <=> (2S,3S)-3-hydroxy-2-methylbutanoyl-CoA(4-) in the intracellular. (2S,3S)-3-Hydroxy-2-methylbutanoyl-CoA hydro-liase (EC 4.2.1.17), encoded by Halhy_1360. KEGG R04204.
- H(+) + NADH(2-) + NH4(+) + 4-methyl-2-oxopentanoate <=> L-leucine zwitterion + H2O + NAD(+) in the intracellular. L-leucine:NAD+ oxidoreductase (deaminating) (EC 1.4.1.9), encoded by Halhy_2446 or Halhy_5627 or Halhy_6523. KEGG R01088.
- 4-methyl-2-oxopentanoate + L-glutamate <=> L-leucine zwitterion + 2-oxoglutarate in the intracellular. L-Leucine:2-oxoglutarate aminotransferase (EC 2.6.1.42, 2.6.1.6, 2.6.1.67), encoded by Halhy_2446 or Halhy_5627 or Halhy_6523 or MetaCyc_GI21_6584_MONOMER. KEGG R01090.
- 3-methyl-2-oxobutanoate + L-glutamate <=> L-valine zwitterion + 2-oxoglutarate in the intracellular. L-Valine:2-oxoglutarate aminotransferase (EC 2.6.1.42, 2.6.1.6), encoded by Halhy_2446 or Halhy_5627 or Halhy_6523 or MetaCyc_GI21_6584_MONOMER. KEGG R01214.
- 2-oxoglutarate + L-isoleucine zwitterion <=> (S)-3-methyl-2-oxovalerate + L-glutamate in the intracellular. L-Isoleucine:2-oxoglutarate aminotransferase (EC 2.6.1.42, 2.6.1.67), encoded by Halhy_2446 or Halhy_5627 or Halhy_6523 or MetaCyc_GI21_6584_MONOMER. KEGG R02199.
- H2O + L-isoleucine zwitterion + dioxygen <=> NH4(+) + hydrogen peroxide + (S)-3-methyl-2-oxovalerate in the intracellular. L-Isoleucine:oxygen oxidoreductase (deaminating) (EC 1.4.3.2), encoded by Halhy_2446 or Halhy_5627 or Halhy_6523. KEGG R02197.
- H(+) + NADH(2-) + NH4(+) + 3-methyl-2-oxobutanoate <=> L-valine zwitterion + H2O + NAD(+) in the intracellular. L-Valine:NAD+ oxidoreductase(deaminating) (EC 1.4.1.23, 1.4.1.9), encoded by Halhy_2446 or Halhy_5627 or Halhy_6523. KEGG R01434.
- 2-oxoglutarate + (S)-3-aminoisobutyric acid zwitterion <=> L-glutamate + (S)-methylmalonate semialdehyde in the intracellular. L-3-amino-isobutanoate:2-oxoglutarate aminotransferase (EC 2.6.1.22), encoded by Halhy_1590 or Halhy_1593 or MetaCyc_GI21_1602_MONOMER or MetaCyc_GI21_1605_MONOMER. KEGG R04188.
- H(+) + [Dihydrolipoyllysine-residue (2-methylpropanoyl)transferase] S-(2-methylpropanoyl)dihydrolipoyllysine + Thiamine diphosphate <=> 2-Methyl-1-hydroxypropyl-TPP + Enzyme N6-(lipoyl)lysine in the intracellular. R07600 (EC 1.2.4.4), encoded by Halhy_3056 or Halhy_4126. KEGG R07600.
- 2 H(+) + 3-methyl-2-oxobutanoate + Thiamine diphosphate <=> CO(2) + 2-Methyl-1-hydroxypropyl-TPP in the intracellular. R07599 (EC 1.2.4.4), encoded by Halhy_3056 or Halhy_4126. KEGG R07599.
- 2 H(+) + 4-methyl-2-oxopentanoate + Thiamine diphosphate <=> CO(2) + 3-Methyl-1-hydroxybutyl-TPP in the intracellular. R07601 (EC 1.2.4.4), encoded by Halhy_3056 or Halhy_4126. KEGG R07601.
- H(+) + [Dihydrolipoyllysine-residue (2-methylpropanoyl)transferase] S-(3-methylbutanoyl)dihydrolipoyllysine + Thiamine diphosphate <=> 3-Methyl-1-hydroxybutyl-TPP + Enzyme N6-(lipoyl)lysine in the intracellular. R07602 (EC 1.2.4.4), encoded by Halhy_3056 or Halhy_4126. KEGG R07602.
- H2O + 3-methylbut-2-enoyl-CoA <=> 3-hydroxyisovaleryl-CoA in the intracellular. 3-Hydroxyisopentyl-CoA hydro-lyase (EC 4.2.1.17), encoded by Halhy_1360. KEGG R04137.
- succinyl-CoA(5-) <=> (R)-methylmalonyl-CoA(5-) in the intracellular. (R)-Methylmalonyl-CoA CoA-carbonylmutase (EC 5.4.99.2), encoded by Halhy_1349 or Halhy_2347 or Halhy_3506. KEGG R00833.
- (R)-methylmalonyl-CoA(5-) <=> (S)-methylmalonyl-CoA(5-) in the intracellular. Methylmalonyl-CoA epimerase (EC 5.1.99.1), encoded by Halhy_4164. KEGG R02765.
- H2O + methacrylyl-CoA <=> (S)-3-hydroxyisobutyryl-CoA in the intracellular. (S)-3-Hydroxyisobutyryl-CoA hydro-lyase (EC 4.2.1.17), encoded by Halhy_1360. KEGG R04224.
- AH2 + methacrylyl-CoA <=> isobutyryl-CoA + an oxidized electron acceptor in the intracellular. 2-methylpropanoyl-CoA:(acceptor) 2,3-oxidoreductase (EC 1.3.8.1, 1.3.8.7, 1.3.99.-, 1.3.99.12), encoded by Halhy_0466 or Halhy_6411. KEGG R02661.
- AH2 + 2-methylbut-2-enoyl-CoA <=> 2-methylbutanoyl-CoA + an oxidized electron acceptor in the intracellular. (S)-2-methylbutanoyl-CoA:acceptor 2,3-oxidoreductase (EC 1.3.8.1, 1.3.8.7, 1.3.99.12, 1.3.99.2, 1.3.99.3), encoded by Halhy_0466 or Halhy_6411. KEGG R03172.